Pathway: Metabolic pathways - Cucumis melo (muskmelon) (part 2 of 13)
KEGG pathway cmo01100
Organism: Cucumis melo (muskmelon) (Eukaryotes > Plants > Eudicots > Cucumber family)
The steps and any description are KEGG's general ones. This genome's genes are matched to them by orthology.

N-glycan precursor biosynthesis (module M00055, complete in this genome):
12. From the substrate of step 1: Dolichyl phosphate <=> Dolichyl beta-D-glucosyl phosphate. UDP-glucose + Dolichyl phosphate <=> UDP + Dolichyl beta-D-glucosyl phosphate (R01005, EC 2.4.1.117). Catalysed by dolichyl-phosphate beta-glucosyltransferase: 103498152, 103500209.
13. Dolichyl beta-D-glucosyl phosphate + (GlcNAc)2 (Man)9 (PP-Dol)1 <=> (Glc)1 (GlcNAc)2 (Man)9 (PP-Dol)1. Dolichyl D-glucosyl phosphate + G00007 <=> Dolichyl phosphate + G10598 (R06262, EC 2.4.1.267). Catalysed by alpha-1,3-glucosyltransferase: 103504163.
14. (Glc)1 (GlcNAc)2 (Man)9 (PP-Dol)1 <=> (Glc)2 (GlcNAc)2 (Man)9 (PP-Dol)1. Dolichyl D-glucosyl phosphate + G10598 <=> Dolichyl phosphate + G10599 (R06263, EC 2.4.1.265). Catalysed by alpha-1,3-glucosyltransferase: 103498979.
15. (Glc)2 (GlcNAc)2 (Man)9 (PP-Dol)1 <=> (Glc)3 (GlcNAc)2 (Man)9 (PP-Dol)1. Dolichyl D-glucosyl phosphate + G10599 <=> Dolichyl phosphate + G00008 (R06264, EC 2.4.1.256). Catalysed by alpha-1,2-glucosyltransferase: 103490227.

Reductive pentose phosphate cycle (Calvin cycle) (module M00165, complete in this genome):
1. CO2 + D-Ribulose 1,5-bisphosphate <=> 3-Phospho-D-glycerate. D-Ribulose 1,5-bisphosphate + CO2 + H2O <=> 2 3-Phospho-D-glycerate (R00024, EC 4.1.1.39). Catalysed by ribulose-bisphosphate carboxylase large chain: rbcL (11123093); ribulose-bisphosphate carboxylase small chain: 103489286.
2. 3-Phospho-D-glycerate <=> 3-Phospho-D-glyceroyl phosphate. ATP + 3-Phospho-D-glycerate <=> ADP + 3-Phospho-D-glyceroyl phosphate (R01512, EC 2.7.2.3). Catalysed by phosphoglycerate kinase: 103487132, 103489632, 103496286.
3. 3-Phospho-D-glyceroyl phosphate <=> D-Glyceraldehyde 3-phosphate. D-Glyceraldehyde 3-phosphate + Orthophosphate + NAD+ <=> 3-Phospho-D-glyceroyl phosphate + NADH + H+ (R01061, EC 1.2.1.12). Catalysed by glyceraldehyde 3-phosphate dehydrogenase (phosphorylating): 103484224, 103484230, 103485508, 103489630, 103496285. Alternatively: D-Glyceraldehyde 3-phosphate + Orthophosphate + NADP+ <=> 3-Phospho-D-glyceroyl phosphate + NADPH + H+ (R01063, EC 1.2.1.13). Catalysed by glyceraldehyde-3-phosphate dehydrogenase (NADP+) (phosphorylating): 103491694, 103493832.
4. D-Glyceraldehyde 3-phosphate <=> Glycerone phosphate (R01015, EC 5.3.1.1). Catalysed by triosephosphate isomerase (TIM): 103486035, 103497295, 103502084.
5. D-Glyceraldehyde 3-phosphate + Glycerone phosphate <=> D-Fructose 1,6-bisphosphate. D-Fructose 1,6-bisphosphate <=> Glycerone phosphate + D-Glyceraldehyde 3-phosphate (R01068, EC 4.1.2.13). Catalysed by fructose-bisphosphate aldolase, class I: 103486577, 103490175, 103499724, 103500873, 103504585.
6. D-Fructose 1,6-bisphosphate <=> D-Fructose 6-phosphate. D-Fructose 1,6-bisphosphate + H2O <=> D-Fructose 6-phosphate + Orthophosphate (R00762, EC 3.1.3.11). Catalysed by fructose-1,6-bisphosphatase I: 103488688, 103490917, 103490926, 103495393.
7. D-Fructose 6-phosphate + D-Glyceraldehyde 3-phosphate <=> D-Erythrose 4-phosphate + D-Xylulose 5-phosphate (R01067, EC 2.2.1.1). Catalysed by transketolase: 103483363, 103499017.
8. D-Erythrose 4-phosphate + Glycerone phosphate <=> Sedoheptulose 1,7-bisphosphate. Sedoheptulose 1,7-bisphosphate <=> Glycerone phosphate + D-Erythrose 4-phosphate (R01829, EC 4.1.2.13). Catalysed by fructose-bisphosphate aldolase, class I: 103486577, 103490175, 103499724, 103500873, 103504585.
9. From the product of step 7: D-Erythrose 4-phosphate + D-Fructose 6-phosphate <=> Sedoheptulose 7-phosphate + D-Glyceraldehyde 3-phosphate. Sedoheptulose 7-phosphate + D-Glyceraldehyde 3-phosphate <=> D-Erythrose 4-phosphate + D-Fructose 6-phosphate (R08575, EC 2.2.1.2). Catalysed by transaldolase: 103482639, 103494305, 103494637.
10. From the product of step 8: Sedoheptulose 1,7-bisphosphate <=> Sedoheptulose 7-phosphate. Sedoheptulose 1,7-bisphosphate + H2O <=> Sedoheptulose 7-phosphate + Orthophosphate (R01845, EC 3.1.3.37). Catalysed by sedoheptulose-bisphosphatase: 103501419.
11. Sedoheptulose 7-phosphate + D-Glyceraldehyde 3-phosphate <=> D-Ribose 5-phosphate + D-Xylulose 5-phosphate (R01641, EC 2.2.1.1). Catalysed by transketolase: 103483363, 103499017.
12. D-Ribose 5-phosphate <=> D-Ribulose 5-phosphate (R01056, EC 5.3.1.6). Catalysed by ribose 5-phosphate isomerase A: 103489339, 103495934, 103498321, 103504567.
13. From the product of step 11: D-Xylulose 5-phosphate <=> D-Ribulose 5-phosphate. D-Ribulose 5-phosphate <=> D-Xylulose 5-phosphate (R01529, EC 5.1.3.1). Catalysed by ribulose-phosphate 3-epimerase: 103485491, 103487698.
14. D-Ribulose 5-phosphate <=> D-Ribulose 1,5-bisphosphate. ATP + D-Ribulose 5-phosphate <=> ADP + D-Ribulose 1,5-bisphosphate (R01523, EC 2.7.1.19). Catalysed by phosphoribulokinase: 103490739, 103502796.

Monolignol biosynthesis, phenylalanine/tyrosine => monolignol (module M00039, complete in this genome):
1. L-Phenylalanine <=> trans-Cinnamate. L-Phenylalanine <=> trans-Cinnamate + Ammonia (R00697, EC 4.3.1.24). Catalysed by phenylalanine ammonia-lyase: 103491170, 103491171, 103491172, 103491175, 103491176, 103491177, 103492351, 103494628, 103494629, 103494630, 103496433, 103501962.
2. trans-Cinnamate <=> 4-Coumarate. trans-Cinnamate + [Reduced NADPH---hemoprotein reductase] + Oxygen <=> 4-Coumarate + [Oxidized NADPH---hemoprotein reductase] + H2O (R02253, EC 1.14.14.91). Catalysed by trans-cinnamate 4-monooxygenase: 103492214, 103492222, 103492250, 103496249, 103497013.
3. New starting compound: L-Tyrosine <=> 4-Coumarate. Reaction R00737. No gene is listed for this step.
4. 4-Coumarate <=> p-Coumaroyl-CoA. ATP + 4-Coumarate + CoA <=> AMP + Diphosphate + p-Coumaroyl-CoA (R01616, EC 6.2.1.12). Catalysed by 4-coumarate--CoA ligase: 103486502, 103488874, 103489008, 103493360, 103494274, 103499264, 103499867, 103499868, 103499870, 103501067, 103501216, 103501298, 107990308.
5. p-Coumaroyl-CoA <=> 4-Hydroxycinnamyl aldehyde. 4-Hydroxycinnamyl aldehyde + CoA + NADP+ <=> p-Coumaroyl-CoA + NADPH + H+ (R01615, EC 1.2.1.44). Catalysed by cinnamoyl-CoA reductase: 103499837, 103500289, 103502823, 103502824.
6. 4-Hydroxycinnamyl aldehyde <=> 4-Coumaryl alcohol. 4-Hydroxycinnamyl aldehyde + NADPH + H+ <=> 4-Coumaryl alcohol + NADP+ (R07437, EC 1.1.1.195). Catalysed by cinnamyl-alcohol dehydrogenase: 103482886, 103495276, 103496188, 103499659, 103499660, 103503861; cinnamyl-alcohol dehydrogenase: 103484298, 103488583.
7. From the product of step 4: p-Coumaroyl-CoA <=> 4-Coumaroylshikimate. p-Coumaroyl-CoA + Shikimate <=> CoA + 4-Coumaroylshikimate (R02416, EC 2.3.1.133). Catalysed by shikimate O-hydroxycinnamoyltransferase: 103485990, 103487746, 103488534, 103488921, 103488922, 103494519, 103504176.
8. 4-Coumaroylshikimate <=> 5-O-Caffeoylshikimic acid. 4-Coumaroylshikimate + [Reduced NADPH---hemoprotein reductase] + Oxygen <=> 5-O-Caffeoylshikimic acid + [Oxidized NADPH---hemoprotein reductase] + H2O (R06582, EC 1.14.14.96). Catalysed by 5-O-(4-coumaroyl)-D-quinate 3'-monooxygenase: 103486874.
9. 5-O-Caffeoylshikimic acid <=> Caffeoyl-CoA. 5-O-Caffeoylshikimic acid + CoA <=> Caffeoyl-CoA + Shikimate (R07433, EC 2.3.1.133). Catalysed by shikimate O-hydroxycinnamoyltransferase: 103485990, 103487746, 103488534, 103488921, 103488922, 103494519, 103504176.
10. Caffeoyl-CoA <=> Feruloyl-CoA. S-Adenosyl-L-methionine + Caffeoyl-CoA <=> S-Adenosyl-L-homocysteine + Feruloyl-CoA (R01942, EC 2.1.1.104). Catalysed by caffeoyl-CoA O-methyltransferase: 103488897, 103495237.
11. Feruloyl-CoA <=> Coniferyl aldehyde. Coniferyl aldehyde + CoA + NADP+ <=> Feruloyl-CoA + NADPH + H+ (R02193, EC 1.2.1.44). Catalysed by cinnamoyl-CoA reductase: 103499837, 103500289, 103502823, 103502824.
12. Coniferyl aldehyde <=> Coniferyl alcohol. Coniferyl alcohol + NADP+ <=> Coniferyl aldehyde + NADPH + H+ (R02593, EC 1.1.1.195). Catalysed by cinnamyl-alcohol dehydrogenase: 103482886, 103495276, 103496188, 103499659, 103499660, 103503861; cinnamyl-alcohol dehydrogenase: 103484298, 103488583.
13. From the product of step 11: Coniferyl aldehyde <=> 5-Hydroxyconiferaldehyde. Coniferyl aldehyde + NADPH + H+ + Oxygen <=> 5-Hydroxyconiferaldehyde + NADP+ + H2O (R06572, EC 1.14.13.-). Catalysed by ferulate-5-hydroxylase: 103485107, 103490415.
14. 5-Hydroxyconiferaldehyde <=> Sinapoyl aldehyde. 5-Hydroxyconiferaldehyde + S-Adenosyl-L-methionine <=> Sinapoyl aldehyde + S-Adenosyl-L-homocysteine (R06576, EC 2.1.1.68). Catalysed by caffeic acid 3-O-methyltransferase / acetylserotonin O-methyltransferase / flavone 3'-O-methyltransferase: 103491014, 103501180, 103503246, 107990280.
15. Sinapoyl aldehyde <=> Sinapyl alcohol. Sinapyl alcohol + NADP+ <=> Sinapoyl aldehyde + NADPH + H+ (R03918, EC 1.1.1.195). Catalysed by cinnamyl-alcohol dehydrogenase: 103482886, 103495276, 103496188, 103499659, 103499660, 103503861; cinnamyl-alcohol dehydrogenase: 103484298, 103488583.

Tocopherol/tocotorienol biosynthesis, homogentisate + phytyl/geranylgeranyl-PP => tocopherol/tocotorienol (module M00112, complete in this genome):
1. Phytyl diphosphate + Homogentisate <=> 2-Methyl-6-phytylquinol. Phytyl diphosphate + Homogentisate <=> 2-Methyl-6-phytylquinol + Diphosphate + CO2 (R07500, EC 2.5.1.115). Catalysed by homogentisate phytyltransferase / homogentisate geranylgeranyltransferase: 103492819.
2. 2-Methyl-6-phytylquinol <=> 2,3-Dimethyl-5-phytylquinol. 2-Methyl-6-phytylquinol + S-Adenosyl-L-methionine <=> 2,3-Dimethyl-5-phytylquinol + S-Adenosyl-L-homocysteine (R07501, EC 2.1.1.295). Catalysed by MPBQ/MSBQ methyltransferase: 103491265.
3. 2,3-Dimethyl-5-phytylquinol <=> gamma-Tocopherol (R07502, EC 5.5.1.24). Catalysed by tocopherol cyclase: 103488188.
4. gamma-Tocopherol <=> alpha-Tocopherol. S-Adenosyl-L-methionine + gamma-Tocopherol <=> S-Adenosyl-L-homocysteine + alpha-Tocopherol (R07236, EC 2.1.1.95). Catalysed by tocopherol O-methyltransferase: 103501078.
5. From the product of step 1: 2-Methyl-6-phytylquinol <=> delta-Tocopherol (R07503, EC 5.5.1.24). Catalysed by tocopherol cyclase: 103488188.
6. delta-Tocopherol <=> beta-Tocopherol. delta-Tocopherol + S-Adenosyl-L-methionine <=> beta-Tocopherol + S-Adenosyl-L-homocysteine (R07504, EC 2.1.1.95). Catalysed by tocopherol O-methyltransferase: 103501078.
7. From the substrate of step 1: Geranylgeranyl diphosphate + Homogentisate <=> 6-Geranylgeranyl-2-methylbenzene-1,4-diol. Geranylgeranyl diphosphate + Homogentisate <=> Diphosphate + 6-Geranylgeranyl-2-methylbenzene-1,4-diol + CO2 (R10708, EC 2.5.1.116). Catalysed by homogentisate phytyltransferase / homogentisate geranylgeranyltransferase: 103492819.
8. 6-Geranylgeranyl-2-methylbenzene-1,4-diol <=> 6-Geranylgeranyl-2,3-dimethylbenzene-1,4-diol. S-Adenosyl-L-methionine + 6-Geranylgeranyl-2-methylbenzene-1,4-diol <=> S-Adenosyl-L-homocysteine + 6-Geranylgeranyl-2,3-dimethylbenzene-1,4-diol (R10710, EC 2.1.1.295). Catalysed by MPBQ/MSBQ methyltransferase: 103491265.
9. 6-Geranylgeranyl-2,3-dimethylbenzene-1,4-diol <=> gamma-Tocotrienol. gamma-Tocotrienol <=> 6-Geranylgeranyl-2,3-dimethylbenzene-1,4-diol (R10624, EC 5.5.1.24). Catalysed by tocopherol cyclase: 103488188.
10. gamma-Tocotrienol <=> alpha-Tocotrienol. S-Adenosyl-L-methionine + gamma-Tocotrienol <=> S-Adenosyl-L-homocysteine + alpha-Tocotrienol (R10491, EC 2.1.1.95). Catalysed by tocopherol O-methyltransferase: 103501078.
11. From the product of step 7: 6-Geranylgeranyl-2-methylbenzene-1,4-diol <=> delta-Tocotrienol. delta-Tocotrienol <=> 6-Geranylgeranyl-2-methylbenzene-1,4-diol (R10623, EC 5.5.1.24). Catalysed by tocopherol cyclase: 103488188.
12. delta-Tocotrienol <=> beta-Tocotrienol. S-Adenosyl-L-methionine + delta-Tocotrienol <=> S-Adenosyl-L-homocysteine + beta-Tocotrienol (R10492, EC 2.1.1.95). Catalysed by tocopherol O-methyltransferase: 103501078.

Tetrahydrofolate biosynthesis, GTP => THF (module M00126, complete in this genome):
1. GTP <=> Formamidopyrimidine nucleoside triphosphate. GTP + H2O <=> Formamidopyrimidine nucleoside triphosphate (R00428, EC 3.5.4.16). Catalysed by GTP cyclohydrolase IA: 103497585.
2. Formamidopyrimidine nucleoside triphosphate <=> 2,5-Diaminopyrimidine nucleoside triphosphate. Formamidopyrimidine nucleoside triphosphate + H2O <=> 2,5-Diaminopyrimidine nucleoside triphosphate + Formate (R05046, EC 3.5.4.16). Catalysed by GTP cyclohydrolase IA: 103497585.
3. 2,5-Diaminopyrimidine nucleoside triphosphate <=> 2,5-Diamino-6-(5'-triphosphoryl-3',4'-trihydroxy-2'-oxopentyl)-amino-4-oxopyrimidine (R05048, EC 3.5.4.16). Catalysed by GTP cyclohydrolase IA: 103497585.
4. 2,5-Diamino-6-(5'-triphosphoryl-3',4'-trihydroxy-2'-oxopentyl)-amino-4-oxopyrimidine <=> 7,8-Dihydroneopterin 3'-triphosphate. 7,8-Dihydroneopterin 3'-triphosphate + H2O <=> 2,5-Diamino-6-(5'-triphosphoryl-3',4'-trihydroxy-2'-oxopentyl)-amino-4-oxopyrimidine (R04639, EC 3.5.4.16). Catalysed by GTP cyclohydrolase IA: 103497585.
5. 7,8-Dihydroneopterin 3'-triphosphate <=> Dihydroneopterin phosphate. Reaction R04638. No gene is listed for this step.
6. Dihydroneopterin phosphate <=> 7,8-Dihydroneopterin. Reaction R04621. No gene is listed for this step.
Alternative to steps 5-6: 7,8-Dihydroneopterin 3'-triphosphate <=> 7,8-Dihydroneopterin. 7,8-Dihydroneopterin 3'-triphosphate + 3 H2O <=> 7,8-Dihydroneopterin + 3 Orthophosphate (R04620, EC 3.1.3.1). Catalysed by alkaline phosphatase D: 103493872.
7. 7,8-Dihydroneopterin <=> 6-(Hydroxymethyl)-7,8-dihydropterin. 7,8-Dihydroneopterin <=> Glycolaldehyde + 6-(Hydroxymethyl)-7,8-dihydropterin (R03504, EC 4.1.2.25). Catalysed by 7,8-dihydroneopterin aldolase/epimerase/oxygenase: 103495808.
8. 6-(Hydroxymethyl)-7,8-dihydropterin <=> 6-Hydroxymethyl-7,8-dihydropterin diphosphate. ATP + 6-(Hydroxymethyl)-7,8-dihydropterin <=> AMP + 6-Hydroxymethyl-7,8-dihydropterin diphosphate (R03503, EC 2.7.6.3). Catalysed by 2-amino-4-hydroxy-6-hydroxymethyldihydropteridine diphosphokinase / dihydropteroate synthase: 103496695.
9. From the product of step 7: 6-(Hydroxymethyl)-7,8-dihydropterin <=> Dihydropteroate. 6-(Hydroxymethyl)-7,8-dihydropterin + 4-Aminobenzoate <=> Dihydropteroate + H2O (R03066, EC 2.5.1.15). Catalysed by 2-amino-4-hydroxy-6-hydroxymethyldihydropteridine diphosphokinase / dihydropteroate synthase: 103496695.
10. From the product of step 8: 6-Hydroxymethyl-7,8-dihydropterin diphosphate <=> Dihydropteroate. 6-Hydroxymethyl-7,8-dihydropterin diphosphate + 4-Aminobenzoate <=> Diphosphate + Dihydropteroate (R03067, EC 2.5.1.15). Catalysed by 2-amino-4-hydroxy-6-hydroxymethyldihydropteridine diphosphokinase / dihydropteroate synthase: 103496695.
11. Dihydropteroate <=> Dihydrofolate. ATP + Dihydropteroate + L-Glutamate <=> ADP + Orthophosphate + Dihydrofolate (R02237, EC 6.3.2.12, 6.3.2.17). Catalysed by folylpolyglutamate synthase: 103486953, 103498061; dihydrofolate synthase: 103503019.
12. Dihydrofolate <=> Tetrahydrofolate. Tetrahydrofolate + NAD+ <=> Dihydrofolate + NADH + H+ (R00936, EC 1.5.1.3). Catalysed by dihydrofolate reductase / thymidylate synthase: 103499691. Alternatively: Tetrahydrofolate + NADP+ <=> Dihydrofolate + NADPH + H+ (R00939, EC 1.5.1.3). Catalysed by dihydrofolate reductase / thymidylate synthase: 103499691.

Pentose phosphate pathway (Pentose phosphate cycle) (module M00004, complete in this genome):
1. beta-D-Glucose 6-phosphate <=> D-Glucono-1,5-lactone 6-phosphate. beta-D-Glucose 6-phosphate + NADP+ <=> D-Glucono-1,5-lactone 6-phosphate + NADPH + H+ (R02736, EC 1.1.1.363, 1.1.1.49). Catalysed by glucose-6-phosphate 1-dehydrogenase: 103486121, 103491550, 103493988. Alternatively: beta-D-Glucose 6-phosphate + NAD+ <=> D-Glucono-1,5-lactone 6-phosphate + NADH + H+ (R10907, EC 1.1.1.363). Catalysed by glucose-6-phosphate 1-dehydrogenase: 103486121, 103491550, 103493988.
2. D-Glucono-1,5-lactone 6-phosphate <=> 6-Phospho-D-gluconate. D-Glucono-1,5-lactone 6-phosphate + H2O <=> 6-Phospho-D-gluconate (R02035, EC 3.1.1.31). Catalysed by 6-phosphogluconolactonase: 103482989, 103482992, 103489191.
3. 6-Phospho-D-gluconate <=> D-Ribulose 5-phosphate. 6-Phospho-D-gluconate + NADP+ <=> D-Ribulose 5-phosphate + CO2 + NADPH + H+ (R01528, EC 1.1.1.44). Catalysed by 6-phosphogluconate dehydrogenase: 103493120, 103498562. Alternatively: 6-Phospho-D-gluconate + NAD+ <=> D-Ribulose 5-phosphate + CO2 + NADH + H+ (R10221, EC 1.1.1.343). Catalysed by 6-phosphogluconate dehydrogenase: 103493120, 103498562.
4. D-Ribulose 5-phosphate <=> D-Xylulose 5-phosphate. Reaction R01529 (103485491, 103487698), as in step 13 of module M00165.
5. From the product of step 3: D-Ribulose 5-phosphate <=> D-Ribose 5-phosphate. Reaction R01056 (103489339, 103495934, 103498321, 103504567), as in step 12 of module M00165.
6. D-Ribose 5-phosphate + D-Xylulose 5-phosphate <=> Sedoheptulose 7-phosphate + D-Glyceraldehyde 3-phosphate. Reaction R01641 (103483363, 103499017), as in step 11 of module M00165.
7. Sedoheptulose 7-phosphate + D-Glyceraldehyde 3-phosphate <=> D-Erythrose 4-phosphate + D-Fructose 6-phosphate. Reaction R08575 (103482639, 103494305, 103494637), as in step 9 of module M00165.
8. D-Erythrose 4-phosphate + D-Xylulose 5-phosphate <=> D-Fructose 6-phosphate + D-Glyceraldehyde 3-phosphate. Reaction R01067 (103483363, 103499017), as in step 7 of module M00165.
9. D-Fructose 6-phosphate <=> alpha-D-Glucose 6-phosphate. alpha-D-Glucose 6-phosphate <=> D-Fructose 6-phosphate (R13199, EC 5.3.1.9). Catalysed by glucose-6-phosphate isomerase: 103487962, 103488137.
10. alpha-D-Glucose 6-phosphate <=> beta-D-Glucose 6-phosphate (R02739, EC 5.1.3.15, 5.3.1.9). Catalysed by glucose-6-phosphate 1-epimerase: 103483218, 103492758, 103493118, 103493181, 103494250; glucose-6-phosphate isomerase: 103487962, 103488137.

Valine/isoleucine biosynthesis, pyruvate => valine / 2-oxobutanoate => isoleucine (module M00019, complete in this genome):
1. Pyruvate <=> (S)-2-Acetolactate. (S)-2-Acetolactate + CO2 <=> 2 Pyruvate (R00226, EC 2.2.1.6). Catalysed by acetolactate synthase I/II/III large subunit: 103502317; acetolactate synthase I/III small subunit: 103487207, 103491925.
2. (S)-2-Acetolactate <=> 3-Hydroxy-3-methyl-2-oxobutanoic acid (R05071, EC 1.1.1.86). Catalysed by ketol-acid reductoisomerase: 103495472.
3. 3-Hydroxy-3-methyl-2-oxobutanoic acid => (R)-2,3-Dihydroxy-3-methylbutanoate. (R)-2,3-Dihydroxy-3-methylbutanoate + NADP+ <=> 3-Hydroxy-3-methyl-2-oxobutanoic acid + NADPH + H+ (R04440, EC 1.1.1.86). Catalysed by ketol-acid reductoisomerase: 103495472.
Alternative to steps 2-3: (S)-2-Acetolactate => (R)-2,3-Dihydroxy-3-methylbutanoate. (R)-2,3-Dihydroxy-3-methylbutanoate + NADP+ <=> (S)-2-Acetolactate + NADPH + H+ (R04439, EC 1.1.1.86). Catalysed by ketol-acid reductoisomerase: 103495472.
4. (R)-2,3-Dihydroxy-3-methylbutanoate <=> 3-Methyl-2-oxobutanoic acid. (R)-2,3-Dihydroxy-3-methylbutanoate <=> 3-Methyl-2-oxobutanoic acid + H2O (R04441, EC 4.2.1.9). Catalysed by dihydroxy-acid dehydratase: 103483500.
5. 3-Methyl-2-oxobutanoic acid <=> L-Valine. L-Valine + 2-Oxoglutarate <=> 3-Methyl-2-oxobutanoic acid + L-Glutamate (R01214, EC 2.6.1.42). Catalysed by branched-chain amino acid aminotransferase: 103484883, 103487805.
6. New starting compound: 2-Oxobutanoate <=> (S)-2-Aceto-2-hydroxybutanoate. Pyruvate + 2-Oxobutanoate <=> (S)-2-Aceto-2-hydroxybutanoate + CO2 (R08648, EC 2.2.1.6). Catalysed by acetolactate synthase I/II/III large subunit: 103502317; acetolactate synthase I/III small subunit: 103487207, 103491925.
7. (S)-2-Aceto-2-hydroxybutanoate <=> (R)-3-Hydroxy-3-methyl-2-oxopentanoate (R05069, EC 1.1.1.86). Catalysed by ketol-acid reductoisomerase: 103495472.
8. (R)-3-Hydroxy-3-methyl-2-oxopentanoate => (R)-2,3-Dihydroxy-3-methylpentanoate. (R)-2,3-Dihydroxy-3-methylpentanoate + NADP+ <=> (R)-3-Hydroxy-3-methyl-2-oxopentanoate + NADPH + H+ (R05068, EC 1.1.1.86). Catalysed by ketol-acid reductoisomerase: 103495472.
9. (R)-2,3-Dihydroxy-3-methylpentanoate <=> (S)-3-Methyl-2-oxopentanoic acid. (R)-2,3-Dihydroxy-3-methylpentanoate <=> (S)-3-Methyl-2-oxopentanoic acid + H2O (R05070, EC 4.2.1.9). Catalysed by dihydroxy-acid dehydratase: 103483500.
10. (S)-3-Methyl-2-oxopentanoic acid <=> L-Isoleucine. L-Isoleucine + 2-Oxoglutarate <=> (S)-3-Methyl-2-oxopentanoic acid + L-Glutamate (R02199, EC 2.6.1.42). Catalysed by branched-chain amino acid aminotransferase: 103484883, 103487805.

Glycolysis (Embden-Meyerhof pathway), glucose => pyruvate (module M00001, complete in this genome):
1. alpha-D-Glucose <=> alpha-D-Glucose 6-phosphate. ATP + alpha-D-Glucose <=> ADP + alpha-D-Glucose 6-phosphate (R01786, EC 2.7.1.1). Catalysed by hexokinase: 103484894, 103491488, 103492014, 103492265, 103498127, 103503879.
2. alpha-D-Glucose 6-phosphate <=> D-Fructose 6-phosphate. Reaction R13199 (103487962, 103488137), as in step 9 of module M00004.
3. D-Fructose 6-phosphate <=> D-Fructose 1,6-bisphosphate. ATP + D-Fructose 6-phosphate <=> ADP + D-Fructose 1,6-bisphosphate (R00756, EC 2.7.1.11). Catalysed by 6-phosphofructokinase 1: 103485214, 103489982, 103490090, 103492278, 103494464, 103495735.
4. D-Fructose 1,6-bisphosphate <=> Glycerone phosphate + D-Glyceraldehyde 3-phosphate. Reaction R01068 (103486577, 103490175, 103499724, 103500873, 103504585), as in step 5 of module M00165.
5. Glycerone phosphate <=> D-Glyceraldehyde 3-phosphate. Reaction R01015 (103486035, 103497295, 103502084), as in step 4 of module M00165.
6. D-Glyceraldehyde 3-phosphate <=> 3-Phospho-D-glyceroyl phosphate. Reaction R01061 (103484224, 103484230, 103485508, 103489630, 103496285), as in step 3 of module M00165. Alternatively: Reaction R01063 (103491694, 103493832), as in step 3 of module M00165.
7. 3-Phospho-D-glyceroyl phosphate <=> 3-Phospho-D-glycerate. Reaction R01512 (103487132, 103489632, 103496286), as in step 2 of module M00165.
8. 3-Phospho-D-glycerate <=> 2-Phospho-D-glycerate. 2-Phospho-D-glycerate <=> 3-Phospho-D-glycerate (R01518, EC 5.4.2.11, 5.4.2.12). Catalysed by 2,3-bisphosphoglycerate-dependent phosphoglycerate mutase: 103484987, 103488412; 2,3-bisphosphoglycerate-independent phosphoglycerate mutase: 103501500; 2,3-bisphosphoglycerate-dependent phosphoglycerate mutase: 103497447.
9. 2-Phospho-D-glycerate <=> Phosphoenolpyruvate. 2-Phospho-D-glycerate <=> Phosphoenolpyruvate + H2O (R00658, EC 4.2.1.11). Catalysed by enolase 1/2/3: 103494088, 103497104, 103500869.
10. Phosphoenolpyruvate <=> Pyruvate. ATP + Pyruvate <=> ADP + Phosphoenolpyruvate (R00200, EC 2.7.1.40). Catalysed by pyruvate kinase: 103484139, 103488792, 103491219, 103491640, 103494833, 103500862, 103500863, 103504001.

Lycopene biosynthesis, geranylgeranyl-PP => lycopene (module M00097, complete in this genome):
1. Geranylgeranyl diphosphate <=> Prephytoene diphosphate. 2 Geranylgeranyl diphosphate <=> Diphosphate + Prephytoene diphosphate (R02065, EC 2.5.1.32). Catalysed by 15-cis-phytoene synthase: 103491584, PSY3 (103493000), PSY (103501375).
2. Prephytoene diphosphate <=> 15-cis-Phytoene. Prephytoene diphosphate <=> Diphosphate + 15-cis-Phytoene (R04218, EC 2.5.1.32). Catalysed by 15-cis-phytoene synthase: 103491584, PSY3, PSY.
3. 15-cis-Phytoene <=> 15,9'-dicis-Phytofluene. 15-cis-Phytoene + Plastoquinone <=> 15,9'-dicis-Phytofluene + Plastoquinol (R09653, EC 1.3.5.5). Catalysed by 15-cis-phytoene desaturase: 103494596.
4. 15,9'-dicis-Phytofluene <=> 9,15,9'-tricis-zeta-Carotene. 15,9'-dicis-Phytofluene + Plastoquinone <=> 9,15,9'-tricis-zeta-Carotene + Plastoquinol (R09654, EC 1.3.5.5). Catalysed by 15-cis-phytoene desaturase: 103494596.
5. 9,15,9'-tricis-zeta-Carotene <=> 9,9'-dicis-zeta-Carotene (R09655, EC 5.2.1.12). Catalysed by zeta-carotene isomerase: 103494534.
6. 9,9'-dicis-zeta-Carotene <=> 7,9,9'-tricis-Neurosporene. 9,9'-dicis-zeta-Carotene + Quinone <=> 7,9,9'-tricis-Neurosporene + Hydroquinone (R09656, EC 1.3.5.6). Catalysed by zeta-carotene desaturase: 103501020.
7. 7,9,9'-tricis-Neurosporene <=> 7,9,7',9'-tetracis-Lycopene. 7,9,9'-tricis-Neurosporene + Quinone <=> 7,9,7',9'-tetracis-Lycopene + Hydroquinone (R09658, EC 1.3.5.6). Catalysed by zeta-carotene desaturase: 103501020.
8. 7,9,7',9'-tetracis-Lycopene <=> Lycopene (R07512, EC 5.2.1.13). Catalysed by prolycopene isomerase: 103486713.
9. From the product of step 2: 15-cis-Phytoene <=> all-trans-Phytofluene. Reaction R09692. No gene is listed for this step.
10. all-trans-Phytofluene <=> all-trans-zeta-Carotene. all-trans-Phytofluene + Acceptor <=> all-trans-zeta-Carotene + Reduced acceptor (R04787, EC 1.3.5.5). Catalysed by 15-cis-phytoene desaturase: 103494596.
11. all-trans-zeta-Carotene <=> all-trans-Neurosporene. all-trans-zeta-Carotene + Reduced acceptor + Oxygen <=> all-trans-Neurosporene + 2 H2O + Acceptor (R04798, EC 1.3.5.6). Catalysed by zeta-carotene desaturase: 103501020.
12. all-trans-Neurosporene <=> Lycopene. all-trans-Neurosporene + Reduced acceptor + Oxygen <=> Lycopene + Acceptor + 2 H2O (R04800, EC 1.3.5.6). Catalysed by zeta-carotene desaturase: 103501020.

Photorespiration (module M00532, complete in this genome):
1. D-Ribulose 1,5-bisphosphate <=> 2-Phosphoglycolate + 3-Phospho-D-glycerate. D-Ribulose 1,5-bisphosphate + Oxygen <=> 3-Phospho-D-glycerate + 2-Phosphoglycolate (R03140, EC 4.1.1.39). Catalysed by ribulose-bisphosphate carboxylase large chain: rbcL; ribulose-bisphosphate carboxylase small chain: 103489286.
2. 2-Phosphoglycolate <=> Glycolate. 2-Phosphoglycolate + H2O <=> Glycolate + Orthophosphate (R01334, EC 3.1.3.18). Catalysed by phosphoglycolate phosphatase: 103485219, 103487218.
3. Glycolate + Oxygen <=> Glyoxylate + Hydrogen peroxide (R00475, EC 1.1.3.15). Catalysed by (S)-2-hydroxy-acid oxidase: 103484358, 103499182, 103499183, 103499256.
4. Hydrogen peroxide => Oxygen. 2 Hydrogen peroxide <=> Oxygen + 2 H2O (R00009, EC 1.11.1.6). Catalysed by catalase: 103493812, 103493813, 103502619.
5. From the product of step 3: Glyoxylate + L-Glutamate <=> 2-Oxoglutarate + Glycine. Glycine + 2-Oxoglutarate <=> Glyoxylate + L-Glutamate (R00372, EC 2.6.1.4, 2.6.1.44). Catalysed by alanine-glyoxylate transaminase / (R)-3-amino-2-methylpropionate-pyruvate transaminase: 103486242, 103494397, 103502182; alanine-glyoxylate transaminase / serine-glyoxylate transaminase / serine-pyruvate transaminase: 103491481, 103492000; glutamate--glyoxylate aminotransferase: 103487718, 103489544, 103489552, 103504412, 103504480.
Alternative to step 5: Glyoxylate <=> Glycine. L-Alanine + Glyoxylate <=> Pyruvate + Glycine (R00369, EC 2.6.1.44). Catalysed by alanine-glyoxylate transaminase / (R)-3-amino-2-methylpropionate-pyruvate transaminase: 103486242, 103494397, 103502182; alanine-glyoxylate transaminase / serine-glyoxylate transaminase / serine-pyruvate transaminase: 103491481, 103492000; glutamate--glyoxylate aminotransferase: 103487718, 103489544, 103489552, 103504412, 103504480.
6. Glycine <=> L-Serine. 5,10-Methylenetetrahydrofolate + Glycine + H2O <=> Tetrahydrofolate + L-Serine (R00945, EC 2.1.2.1). Catalysed by glycine hydroxymethyltransferase: 103484914, 103487552, 103488144, 103493017, 103496109, 6F11 (103496952).
7. L-Serine + Glyoxylate <=> Hydroxypyruvate + Glycine (R00588, EC 2.6.1.45). Catalysed by alanine-glyoxylate transaminase / serine-glyoxylate transaminase / serine-pyruvate transaminase: 103491481, 103492000.
8. Hydroxypyruvate <=> D-Glycerate. D-Glycerate + NAD+ <=> Hydroxypyruvate + NADH + H+ (R01388, EC 1.1.1.29, 1.1.1.81). Catalysed by glycerate dehydrogenase: 103490283; glyoxylate/hydroxypyruvate reductase: 103483318, 103483323, 103483325, 103484170. Alternatively: D-Glycerate + NADP+ <=> Hydroxypyruvate + NADPH + H+ (R01392, EC 1.1.1.79, 1.1.1.81). Catalysed by glyoxylate/hydroxypyruvate reductase: 103483318, 103483323, 103483325, 103484170; glyoxylate/succinic semialdehyde reductase: 103490043, 103490045.
9. D-Glycerate <=> 3-Phospho-D-glycerate. ATP + D-Glycerate <=> ADP + 3-Phospho-D-glycerate (R01514, EC 2.7.1.31). Catalysed by D-glycerate 3-kinase: 103499753.
10. From the product of step 7: Glycine <=> Ammonia. Glycine + Tetrahydrofolate + NAD+ <=> 5,10-Methylenetetrahydrofolate + Ammonia + CO2 + NADH + H+ (R01221, EC 1.4.1.27). Catalysed by glycine cleavage system P protein (glycine dehydrogenase): 103487785; dihydrolipoyl dehydrogenase: 103483908, 103497765, 103497796; glycine cleavage system T protein (aminomethyltransferase): 103485188; glycine cleavage system H protein: 103498256, 103503516.

Histidine biosynthesis, PRPP => histidine (module M00026, complete in this genome):
1. 5-Phospho-alpha-D-ribose 1-diphosphate <=> 1-(5-Phospho-D-ribosyl)-ATP. 1-(5-Phospho-D-ribosyl)-ATP + Diphosphate <=> ATP + 5-Phospho-alpha-D-ribose 1-diphosphate (R01071, EC 2.4.2.17). Catalysed by ATP phosphoribosyltransferase: 103488850.
